Pathway: Nucleotide metabolism - Mycoplasma amphoriforme
KEGG pathway mamp01232
Organism: Mycoplasma amphoriforme (Prokaryotes > Bacteria > Mycoplasmatota > Mycoplasma)
Projected from a reference pathway through KEGG orthologs, so not all of it need apply to this organism.
Class: Pathway map

[Guanine ribonucleotide biosynthesis, IMP => GDP,GTP (module M00050, partly present)]
1) IMP => Xanthosine 5'-phosphate. IMP + NAD+ + H2O <=> Xanthosine 5'-phosphate + NADH + H+ (R01130, EC 1.1.1.205). Catalysed by IMP dehydrogenase: MAMA39_03130.
2) Xanthosine 5'-phosphate => GMP. ATP + Xanthosine 5'-phosphate + Ammonia <=> AMP + Diphosphate + GMP (R01230, EC 6.3.5.2). Catalysed by GMP synthase (glutamine-hydrolysing): MAMA39_03280. Alternatively: ATP + Xanthosine 5'-phosphate + L-Glutamine + H2O <=> AMP + Diphosphate + GMP + L-Glutamate (R01231, EC 6.3.5.2). Catalysed by GMP synthase (glutamine-hydrolysing): MAMA39_03280.
3) GMP <=> GDP. ATP + GMP <=> ADP + GDP (R00332, EC 2.7.4.8). Catalysed by guanylate kinase: MAMA39_04390.
4) GDP <=> GTP. Reaction R00330. No gene is listed for this step.

[Deoxyribonucleotide biosynthesis, ADP/GDP/CDP/UDP => dATP/dGTP/dCTP/dUTP (module M00053, partly present)]
1) ADP => dADP. dADP + Thioredoxin disulfide + H2O <=> Thioredoxin + ADP (R02017, EC 1.17.4.1). Catalysed by ribonucleoside-diphosphate reductase alpha chain: MAMA39_03100, MAMA39_04800; ribonucleoside-diphosphate reductase beta chain: MAMA39_04780.
2) dADP <=> dATP. Reaction R01137. No gene is listed for this step.
3) New starting compound: GDP => dGDP. dGDP + Thioredoxin disulfide + H2O <=> GDP + Thioredoxin (R02019, EC 1.17.4.1). Catalysed by ribonucleoside-diphosphate reductase alpha chain: MAMA39_03100, MAMA39_04800; ribonucleoside-diphosphate reductase beta chain: MAMA39_04780.
4) dGDP <=> dGTP. Reaction R01857. No gene is listed for this step.
5) New starting compound: CDP => dCDP. dCDP + Thioredoxin disulfide + H2O <=> Thioredoxin + CDP (R02024, EC 1.17.4.1). Catalysed by ribonucleoside-diphosphate reductase alpha chain: MAMA39_03100, MAMA39_04800; ribonucleoside-diphosphate reductase beta chain: MAMA39_04780.
6) dCDP <=> dCTP. Reaction R02326. No gene is listed for this step.
7) New starting compound: UDP <=> dUDP. dUDP + Thioredoxin disulfide + H2O <=> Thioredoxin + UDP (R02018, EC 1.17.4.1). Catalysed by ribonucleoside-diphosphate reductase alpha chain: MAMA39_03100, MAMA39_04800; ribonucleoside-diphosphate reductase beta chain: MAMA39_04780.
8) dUDP <=> dUTP. Reaction R02331. No gene is listed for this step.

[Pyrimidine ribonucleotide biosynthesis, UMP => UDP/UTP,CDP/CTP (module M00052, partly present)]
1) UMP <=> UDP. ATP + UMP <=> ADP + UDP (R00158, EC 2.7.4.22). Catalysed by uridylate kinase: MAMA39_00900.
2) UDP <=> UTP. Reaction R00156. No gene is listed for this step.
3) UTP => CTP. ATP + UTP + Ammonia <=> ADP + Orthophosphate + CTP (R00571, EC 6.3.4.2). Catalysed by CTP synthase: MAMA39_00330. Alternatively: ATP + UTP + L-Glutamine + H2O <=> ADP + Orthophosphate + CTP + L-Glutamate (R00573, EC 6.3.4.2). Catalysed by CTP synthase: MAMA39_00330.
4) CTP <=> CDP. Reaction R00570. No gene is listed for this step.

[Pyrimidine deoxyribonucleotide biosynthesis, UDP => dTTP (module M00938, partly present)]
1) UDP <=> dUDP. Reaction R02018 (MAMA39_03100, MAMA39_04800, MAMA39_04780), as in step 7 of module M00053.
2) dUDP <=> dUTP. Reaction R02331. No gene is listed for this step.
3) dUTP => dUMP. Reaction R02100. No gene is listed for this step.
4) dUMP => dTMP. dUMP + 5,10-Methylenetetrahydrofolate <=> Dihydrofolate + dTMP (R02101, EC 2.1.1.45). Catalysed by thymidylate synthase: MAMA39_01970.
5) dTMP => dTDP. ATP + dTMP <=> ADP + dTDP (R02094, EC 2.7.4.9). Catalysed by dTMP kinase: MAMA39_02530.
6) dTDP <=> dTTP. Reaction R02093. No gene is listed for this step.

[Further reactions]
Inosine <=> Hypoxanthine. Inosine + Orthophosphate <=> Hypoxanthine + alpha-D-Ribose 1-phosphate (R01863, EC 2.4.2.1). Catalysed by purine-nucleoside phosphorylase: MAMA39_03560.
AMP <=> ADP. ATP + AMP <=> 2 ADP (R00127, EC 2.7.4.3). Catalysed by adenylate kinase: MAMA39_00040.
Guanosine <=> Guanine. Guanosine + Orthophosphate <=> Guanine + alpha-D-Ribose 1-phosphate (R02147, EC 2.4.2.1). Catalysed by purine-nucleoside phosphorylase: MAMA39_03560.
Adenine <=> AMP. AMP + Diphosphate <=> Adenine + 5-Phospho-alpha-D-ribose 1-diphosphate (R00190, EC 2.4.2.7). Catalysed by adenine phosphoribosyltransferase: MAMA39_00410.
Hypoxanthine => IMP. IMP + Diphosphate <=> Hypoxanthine + 5-Phospho-alpha-D-ribose 1-diphosphate (R01132, EC 2.4.2.8). Catalysed by hypoxanthine phosphoribosyltransferase: MAMA39_01580.
Deoxyguanosine <=> Guanine. Deoxyguanosine + Orthophosphate <=> Guanine + 2-Deoxy-D-ribose 1-phosphate (R01969, EC 2.4.2.1). Catalysed by purine-nucleoside phosphorylase: MAMA39_03560.
Guanine => GMP. GMP + Diphosphate <=> Guanine + 5-Phospho-alpha-D-ribose 1-diphosphate (R01229, EC 2.4.2.8). Catalysed by hypoxanthine phosphoribosyltransferase: MAMA39_01580.
dGMP <=> dGDP. ATP + dGMP <=> ADP + dGDP (R02090, EC 2.7.4.8). Catalysed by guanylate kinase: MAMA39_04390.
Uracil => UMP. UMP + Diphosphate <=> Uracil + 5-Phospho-alpha-D-ribose 1-diphosphate (R00966, EC 2.4.2.9). Catalysed by uracil phosphoribosyltransferase: MAMA39_05850.
CMP <=> CDP. ATP + CMP <=> ADP + CDP (R00512, EC 2.7.4.25). Catalysed by CMP/dCMP kinase: MAMA39_05950.
Cytidine => Uridine. Cytidine + H2O <=> Uridine + Ammonia (R01878, EC 3.5.4.5). Catalysed by cytidine deaminase: MAMA39_03590.
dUMP => dUDP. ATP + dUMP <=> ADP + dUDP (R02098, EC 2.7.4.9). Catalysed by dTMP kinase: MAMA39_02530.
Deoxyuridine => dUMP. ATP + Deoxyuridine <=> ADP + dUMP (R02099, EC 2.7.1.21). Catalysed by thymidine kinase: MAMA39_02960.
dCMP <=> dCDP. ATP + dCMP <=> ADP + dCDP (R01665, EC 2.7.4.25). Catalysed by CMP/dCMP kinase: MAMA39_05950.
Deoxycytidine => Deoxyuridine. Deoxycytidine + H2O <=> Deoxyuridine + Ammonia (R02485, EC 3.5.4.5). Catalysed by cytidine deaminase: MAMA39_03590.
Thymidine => dTMP. ATP + Thymidine <=> ADP + dTMP (R01567, EC 2.7.1.21). Catalysed by thymidine kinase: MAMA39_02960.
Thymidine <=> Thymine. Thymidine + Orthophosphate <=> Thymine + 2-Deoxy-D-ribose 1-phosphate (R01570, EC 2.4.2.4). Catalysed by thymidine phosphorylase: MAMA39_03580.
Adenosine <=> Adenine. Adenosine + Orthophosphate <=> Adenine + alpha-D-Ribose 1-phosphate (R01561, EC 2.4.2.1). Catalysed by purine-nucleoside phosphorylase: MAMA39_03560.
Xanthine => Xanthosine 5'-phosphate. Xanthosine 5'-phosphate + Diphosphate <=> Xanthine + 5-Phospho-alpha-D-ribose 1-diphosphate (R02142, EC 2.4.2.8). Catalysed by hypoxanthine phosphoribosyltransferase: MAMA39_01580.
Xanthosine <=> Xanthine. Xanthosine + Orthophosphate <=> Xanthine + alpha-D-Ribose 1-phosphate (R02297, EC 2.4.2.1). Catalysed by purine-nucleoside phosphorylase: MAMA39_03560.
Deoxyinosine <=> Hypoxanthine. Deoxyinosine + Orthophosphate <=> Hypoxanthine + 2-Deoxy-D-ribose 1-phosphate (R02748, EC 2.4.2.1). Catalysed by purine-nucleoside phosphorylase: MAMA39_03560.
dAMP <=> dADP. ATP + dAMP <=> ADP + dADP (R01547, EC 2.7.4.3). Catalysed by adenylate kinase: MAMA39_00040.
Deoxyadenosine <=> Adenine. Deoxyadenosine + Orthophosphate <=> Adenine + 2-Deoxy-D-ribose 1-phosphate (R02557, EC 2.4.2.1). Catalysed by purine-nucleoside phosphorylase: MAMA39_03560.
